Model Exported from COBRA Toolbox (duartetorreserick/Genome-scale_metabolic_reconstruction): Sulfur metabolism
Organism: an organism or community that the file does not name
3 reactions and 8 genes.
The model file names no subsystems; reactions are grouped by the subsystem or pathway that their identifiers have in BiGG, VMH, KEGG or MetaCyc, so a group may be only a fragment of its pathway.

1. Adenylylsulfate sulfohydrolase, EC 3.6.2.1
   H2O + adenosine 5'-phosphosulfate => 2 H+ + AMP + sulfate  (cytosol)
   Genes: G_PHVUL.010G073200 [PHVUL.010G073200] or G_PHVUL.010G073400 [PHVUL.010G073400] or G_PHVUL.009G240300 [PHVUL.009G240300] or G_PHVUL.008G134700 [PHVUL.008G134700] or G_PHVUL.004G053100 [PHVUL.004G053100] or G_PHVUL.002G062701 [PHVUL.002G062701]
   Rhea 17044; KEGG R00531

2. Sulfur:oxygen oxidoreductase, EC 1.13.11.18
   H2O + oxygen + S-sulfanylglutathione => 2 H+ + glutathione + sulfite  (cytosol)
   Genes: G_PHVUL.005G062700 [PHVUL.005G062700]
   Rhea 12982; KEGG R08678

3. 1.8.4.9-RXN
   2 glutathione + adenosine 5'-phosphosulfate => 2 H+ + AMP + sulfite + glutathione disulfide  (cytosol)
   Genes: G_PHVUL.006G149200 [PHVUL.006G149200]
   Rhea 14143; KEGG R05717